Pathway: Microbial metabolism in diverse environments - Lysinibacillus sp. Ag94
KEGG pathway lyq01120
Organism: Lysinibacillus sp. Ag94 (Prokaryotes > Bacteria > Bacilli > Lysinibacillus)
Derived from the reference map by orthology, which does not show that the pathway is active here.
Only part of this genome's gene assignments is listed here.
Class: Pathway map

## Pentose phosphate pathway, non-oxidative phase, fructose-6P => ribose-5P (module M00007, complete in this genome)
Step 1: D-Fructose 6-phosphate + D-Glyceraldehyde 3-phosphate <=> D-Erythrose 4-phosphate + D-Xylulose 5-phosphate (R01067, EC 2.2.1.1). Catalysed by transketolase: tkt (MY533_05485).
Step 2: D-Erythrose 4-phosphate + D-Fructose 6-phosphate <=> Sedoheptulose 7-phosphate + D-Glyceraldehyde 3-phosphate. Sedoheptulose 7-phosphate + D-Glyceraldehyde 3-phosphate <=> D-Erythrose 4-phosphate + D-Fructose 6-phosphate (R08575, EC 2.2.1.2). Catalysed by transaldolase: fsa (MY533_01890).
Step 3: Sedoheptulose 7-phosphate + D-Glyceraldehyde 3-phosphate <=> D-Ribose 5-phosphate + D-Xylulose 5-phosphate (R01641, EC 2.2.1.1). Catalysed by transketolase: tkt.
Step 4: D-Xylulose 5-phosphate <=> D-Ribulose 5-phosphate. D-Ribulose 5-phosphate <=> D-Xylulose 5-phosphate (R01529, EC 5.1.3.1). Catalysed by ribulose-phosphate 3-epimerase: rpe (MY533_04230).
Step 5: D-Ribulose 5-phosphate <=> D-Ribose 5-phosphate. D-Ribose 5-phosphate <=> D-Ribulose 5-phosphate (R01056, EC 5.3.1.6). Catalysed by ribose 5-phosphate isomerase B: rpiB (MY533_01955).

## Methylcitrate cycle (module M00982, complete in this genome)
Step 1: Oxaloacetate + Propanoyl-CoA <=> 2-Methylcitrate. 2-Methylcitrate + CoA <=> Propanoyl-CoA + Oxaloacetate + H2O (R00931, EC 2.3.3.5). Catalysed by 2-methylcitrate synthase: citZ (MY533_16830).
Step 2: 2-Methylcitrate <=> 2-Methyl-trans-aconitate. Reaction R11263.
Step 3: 2-Methyl-trans-aconitate <=> (Z)-But-2-ene-1,2,3-tricarboxylate. Reaction R11264.
Alternative to steps 2-3: 2-Methylcitrate <=> (Z)-But-2-ene-1,2,3-tricarboxylate. 2-Methylcitrate <=> (Z)-But-2-ene-1,2,3-tricarboxylate + H2O (R04424, EC 4.2.1.79). Catalysed by 2-methylcitrate dehydratase: prpD (MY533_10950).
Step 4: (Z)-But-2-ene-1,2,3-tricarboxylate <=> (2S,3R)-3-Hydroxybutane-1,2,3-tricarboxylate. (2S,3R)-3-Hydroxybutane-1,2,3-tricarboxylate <=> (Z)-But-2-ene-1,2,3-tricarboxylate + H2O (R04425, EC 4.2.1.99). Catalysed by aconitate hydratase A / 2-methylisocitrate dehydratase: acnA (MY533_11605).
Step 5: (2S,3R)-3-Hydroxybutane-1,2,3-tricarboxylate <=> Succinate. (2S,3R)-3-Hydroxybutane-1,2,3-tricarboxylate <=> Pyruvate + Succinate (R00409, EC 4.1.3.30). Catalysed by isocitrate/methylisocitrate lyase: aceA (MY533_00505); methylisocitrate lyase: prpB (MY533_10955).
Step 6: Succinate <=> Fumarate. Quinone + Succinate <=> Hydroquinone + Fumarate (R02164, EC 1.3.5.1). Catalysed by succinate dehydrogenase flavoprotein subunit: sdhA (MY533_16145); succinate dehydrogenase iron-sulfur subunit: sdhB (MY533_16140).
Step 7: Fumarate <=> (S)-Malate. (S)-Malate <=> Fumarate + H2O (R01082, EC 4.2.1.2). Catalysed by fumarate hydratase, class II: fumC (MY533_08975).
Step 8: (S)-Malate <=> Oxaloacetate. (S)-Malate + NAD+ <=> Oxaloacetate + NADH + H+ (R00342, EC 1.1.1.37). Catalysed by malate dehydrogenase: mdh (MY533_07100), mdh (MY533_16820).

## Assimilatory sulfate reduction, sulfate => H2S (module M00176, complete in this genome)
Step 1: Sulfate <=> Adenylyl sulfate. ATP + Sulfate <=> Diphosphate + Adenylyl sulfate (R00529, EC 2.7.7.4). Catalysed by sulfate adenylyltransferase: sat (MY533_17715).
Step 2: Adenylyl sulfate <=> 3'-Phosphoadenylyl sulfate. ATP + Adenylyl sulfate <=> ADP + 3'-Phosphoadenylyl sulfate (R00509, EC 2.7.1.25). Catalysed by adenylylsulfate kinase: cysC (MY533_17710).
Step 3: 3'-Phosphoadenylyl sulfate <=> Sulfite. Reaction R02021.
Step 4: Sulfite <=> Hydrogen sulfide. Hydrogen sulfide + 3 NADP+ + 3 H2O <=> Sulfite + 3 NADPH + 3 H+ (R00858, EC 1.8.1.2). Catalysed by sulfite reductase (NADPH) hemoprotein beta-component: cysI (MY533_17750).

## Reductive citrate cycle (Arnon-Buchanan cycle) (module M00173, partly present)
Step 1: Acetyl-CoA <=> Pyruvate. Reaction R01196 or R10866.
Step 2: Pyruvate <=> Phosphoenolpyruvate. Reaction R00199 or R00206.
Step 3: Phosphoenolpyruvate <=> Oxaloacetate. Reaction R00345.
Alternative to steps 2-3: Pyruvate <=> Oxaloacetate. ATP + Pyruvate + HCO3- <=> ADP + Orthophosphate + Oxaloacetate (R00344, EC 6.4.1.1). Catalysed by pyruvate carboxylase: pyc (MY533_03695).
Step 4: Oxaloacetate <=> (S)-Malate. Reaction R00342 (mdh), as in step 8 of module M00982.
Step 5: (S)-Malate <=> Fumarate. Reaction R01082 (fumC), as in step 7 of module M00982.
Step 6: Fumarate <=> Succinate. Reaction R02164 (sdhA, sdhB), as in step 6 of module M00982.
Step 7: Succinate <=> Succinyl-CoA. ATP + Succinate + CoA <=> ADP + Orthophosphate + Succinyl-CoA (R00405, EC 6.2.1.5). Catalysed by succinyl-CoA synthetase alpha subunit: sucD (MY533_04395); succinyl-CoA synthetase beta subunit: sucC (MY533_04390).
Step 8: Succinyl-CoA <=> 2-Oxoglutarate. Reaction R01197.
Step 9: 2-Oxoglutarate <=> Isocitrate. Isocitrate + NADP+ <=> 2-Oxoglutarate + CO2 + NADPH + H+ (R00267, EC 1.1.1.42). Catalysed by isocitrate dehydrogenase: icd (MY533_16825).
Step 10: Isocitrate <=> cis-Aconitate. Isocitrate <=> cis-Aconitate + H2O (R01900, EC 4.2.1.3). Catalysed by aconitate hydratase A / 2-methylisocitrate dehydratase: acnA.
Step 11: cis-Aconitate <=> Citrate. Citrate <=> cis-Aconitate + H2O (R01325, EC 4.2.1.3). Catalysed by aconitate hydratase A / 2-methylisocitrate dehydratase: acnA.
Step 12: Citrate <=> (3S)-Citryl-CoA. Reaction R01322.
Step 13: (3S)-Citryl-CoA <=> Oxaloacetate + Acetyl-CoA. Reaction R00354.

## Reductive pentose phosphate cycle (Calvin cycle) (module M00165, partly present)
Step 1: CO2 + D-Ribulose 1,5-bisphosphate <=> 3-Phospho-D-glycerate. Reaction R00024.
Step 2: 3-Phospho-D-glycerate <=> 3-Phospho-D-glyceroyl phosphate. Reaction R01512.
Step 3: 3-Phospho-D-glyceroyl phosphate <=> D-Glyceraldehyde 3-phosphate. D-Glyceraldehyde 3-phosphate + Orthophosphate + NAD+ <=> 3-Phospho-D-glyceroyl phosphate + NADH + H+ (R01061, EC 1.2.1.12). Catalysed by glyceraldehyde 3-phosphate dehydrogenase (phosphorylating): gap (MY533_18465).
Step 4: D-Glyceraldehyde 3-phosphate <=> Glycerone phosphate (R01015, EC 5.3.1.1). Catalysed by triosephosphate isomerase (TIM): tpiA (MY533_18455).
Step 5: D-Glyceraldehyde 3-phosphate + Glycerone phosphate <=> D-Fructose 1,6-bisphosphate. Reaction R01068.
Step 6: D-Fructose 1,6-bisphosphate <=> D-Fructose 6-phosphate. D-Fructose 1,6-bisphosphate + H2O <=> D-Fructose 6-phosphate + Orthophosphate (R00762, EC 3.1.3.11). Catalysed by fructose-1,6-bisphosphatase II: glpX (MY533_01900).
Step 7: D-Fructose 6-phosphate + D-Glyceraldehyde 3-phosphate <=> D-Erythrose 4-phosphate + D-Xylulose 5-phosphate. Reaction R01067 (tkt), as in step 1 of module M00007.
Step 8: D-Erythrose 4-phosphate + Glycerone phosphate <=> Sedoheptulose 1,7-bisphosphate. Reaction R01829.
Step 9: From the product of step 7: D-Erythrose 4-phosphate + D-Fructose 6-phosphate <=> Sedoheptulose 7-phosphate + D-Glyceraldehyde 3-phosphate. Reaction R08575 (fsa), as in step 2 of module M00007.
Step 10: From the product of step 8: Sedoheptulose 1,7-bisphosphate <=> Sedoheptulose 7-phosphate. Reaction R01845.
Step 11: Sedoheptulose 7-phosphate + D-Glyceraldehyde 3-phosphate <=> D-Ribose 5-phosphate + D-Xylulose 5-phosphate. Reaction R01641 (tkt), as in step 3 of module M00007.
Step 12: D-Ribose 5-phosphate <=> D-Ribulose 5-phosphate. Reaction R01056 (rpiB), as in step 5 of module M00007.
Step 13: From the product of step 11: D-Xylulose 5-phosphate <=> D-Ribulose 5-phosphate. Reaction R01529 (rpe), as in step 4 of module M00007.
Step 14: D-Ribulose 5-phosphate <=> D-Ribulose 1,5-bisphosphate. Reaction R01523.

## Further reactions
Acetyl-CoA <=> Malonyl-CoA. ATP + Acetyl-CoA + HCO3- <=> ADP + Orthophosphate + Malonyl-CoA (R00742, EC 6.4.1.2). Catalysed by acetyl-CoA carboxylase carboxyl transferase subunit beta: accD (MY533_16860).
(S)-Methylmalonyl-CoA <=> (R)-Methylmalonyl-CoA. (R)-Methylmalonyl-CoA <=> (S)-Methylmalonyl-CoA (R02765, EC 5.1.99.1). Catalysed by methylmalonyl-CoA/ethylmalonyl-CoA epimerase: mce (MY533_13410).
(R)-Methylmalonyl-CoA <=> Succinyl-CoA (R00833, EC 5.4.99.2). Catalysed by methylmalonyl-CoA mutase: scpA (MY533_13435).
Crotonoyl-CoA <=> (S)-3-Hydroxybutanoyl-CoA. (S)-3-Hydroxybutanoyl-CoA <=> Crotonoyl-CoA + H2O (R03026, EC 4.2.1.17). Catalysed by enoyl-CoA hydratase: MY533_16205.
Acetoacetyl-CoA <=> Acetyl-CoA. 2 Acetyl-CoA <=> CoA + Acetoacetyl-CoA (R00238, EC 2.3.1.16, 2.3.1.9). Catalysed by acetyl-CoA C-acetyltransferase: MY533_01830; acetyl-CoA acyltransferase: MY533_18070.
(2S)-Ethylmalonyl-CoA <=> (2R)-Ethylmalonyl-CoA (R09979, EC 5.1.99.1). Catalysed by methylmalonyl-CoA/ethylmalonyl-CoA epimerase: mce.
Oxaloacetate + Acetyl-CoA <=> Citrate. Citrate + CoA <=> Acetyl-CoA + H2O + Oxaloacetate (R00351, EC 2.3.3.1, 2.3.3.5). Catalysed by citrate synthase: mmgD (MY533_10945); 2-methylcitrate synthase: citZ.
Isocitrate <=> Oxalosuccinate. Isocitrate + NADP+ <=> Oxalosuccinate + NADPH + H+ (R01899, EC 1.1.1.42). Catalysed by isocitrate dehydrogenase: icd.
Oxalosuccinate <=> 2-Oxoglutarate. Oxalosuccinate <=> 2-Oxoglutarate + CO2 (R00268, EC 1.1.1.42). Catalysed by isocitrate dehydrogenase: icd.
2-Oxoglutarate <=> L-Glutamate. L-Glutamate + NADP+ + H2O <=> 2-Oxoglutarate + Ammonia + NADPH + H+ (R00248, EC 1.4.1.4). Catalysed by glutamate dehydrogenase (NADP+): gdhA (MY533_07205).
L-Glutamate <=> L-threo-3-Methylaspartate. L-threo-3-Methylaspartate <=> L-Glutamate (R00262, EC 5.4.99.1). Catalysed by methylaspartate mutase sigma subunit: glmS (MY533_04720).
2-Phospho-D-glycerate <=> Phosphoenolpyruvate. 2-Phospho-D-glycerate <=> Phosphoenolpyruvate + H2O (R00658, EC 4.2.1.11). Catalysed by enolase 1/2/3: eno (MY533_18445).
3-Oxoadipyl-CoA <=> Succinyl-CoA. Succinyl-CoA + Acetyl-CoA <=> CoA + 3-Oxoadipyl-CoA (R00829, EC 2.3.1.16). Catalysed by acetyl-CoA acyltransferase: MY533_18070.
Acetate <=> Acetyl-CoA. ATP + Acetate + CoA <=> AMP + Diphosphate + Acetyl-CoA (R00235, EC 6.2.1.1). Catalysed by acetyl-CoA synthetase: MY533_21110.
10-Formyltetrahydrofolate <=> 5,10-Methenyltetrahydrofolate. 5,10-Methenyltetrahydrofolate + H2O <=> 10-Formyltetrahydrofolate + H+ (R01655, EC 3.5.4.9). Catalysed by methylenetetrahydrofolate dehydrogenase (NADP+) / methenyltetrahydrofolate cyclohydrolase: folD (MY533_13605).
5,10-Methenyltetrahydrofolate <=> 5,10-Methylenetetrahydrofolate. 5,10-Methylenetetrahydrofolate + NADP+ <=> 5,10-Methenyltetrahydrofolate + NADPH (R01220, EC 1.5.1.5). Catalysed by methylenetetrahydrofolate dehydrogenase (NADP+) / methenyltetrahydrofolate cyclohydrolase: folD.
(2R)-3-Sulfolactate <=> 3-Sulfopyruvate. (2R)-3-Sulfolactate + NAD+ <=> 3-Sulfopyruvate + NADH + H+ (R07136, EC 1.1.1.37). Catalysed by malate dehydrogenase: mdh.
2-Hydroxy-5-carboxymethylmuconate semialdehyde <=> 5-Carboxymethyl-2-hydroxymuconate. 2-Hydroxy-5-carboxymethylmuconate semialdehyde + NAD+ + H2O <=> 5-Carboxymethyl-2-hydroxymuconate + NADH + H+ (R04418, EC 1.2.1.60). Catalysed by 5-carboxymethyl-2-hydroxymuconic-semialdehyde dehydrogenase: hpaE (MY533_15020).
D-Fructose 6-phosphate <=> D-Fructose 1,6-bisphosphate. ATP + D-Fructose 6-phosphate <=> ADP + D-Fructose 1,6-bisphosphate (R00756, EC 2.7.1.11). Catalysed by 6-phosphofructokinase 1: pfkA (MY533_16850).
Oxaloacetate <=> Phosphoenolpyruvate. ATP + Oxaloacetate <=> ADP + Phosphoenolpyruvate + CO2 (R00341, EC 4.1.1.49). Catalysed by phosphoenolpyruvate carboxykinase (ATP): pckA (MY533_17300).
Acetaldehyde <=> Acetate. Acetaldehyde + NAD+ + H2O <=> Acetate + NADH + H+ (R00710, EC 1.2.1.3). Catalysed by aldehyde dehydrogenase (NAD+): MY533_14965.
(S)-Malate <=> Glyoxylate. (S)-Malate + CoA <=> Acetyl-CoA + H2O + Glyoxylate (R00472, EC 2.3.3.9). Catalysed by malate synthase: aceB (MY533_00510).
Pyruvate <=> Phosphoenolpyruvate. ATP + Pyruvate <=> ADP + Phosphoenolpyruvate (R00200, EC 2.7.1.40). Catalysed by pyruvate kinase: pyk (MY533_16845).
Phosphonoacetaldehyde <=> Acetaldehyde. Phosphonoacetaldehyde + H2O <=> Acetaldehyde + Orthophosphate (R00747, EC 3.11.1.1). Catalysed by phosphonoacetaldehyde hydrolase: MY533_03550.
Pyruvate <=> Acetyl-CoA. Pyruvate + CoA + NAD+ <=> Acetyl-CoA + CO2 + NADH + H+ (R00209, EC 1.2.1.104). Catalysed by pyruvate dehydrogenase E1 component subunit alpha: pdhA (MY533_03560), pdhA (MY533_05945); dihydrolipoyl dehydrogenase: lpdA (MY533_03145), lpdA (MY533_03575), lpdA (MY533_13460); pyruvate dehydrogenase E2 component (dihydrolipoyllysine-residue acetyltransferase): MY533_05955.
2-Oxoglutarate <=> Succinyl-CoA. 2-Oxoglutarate + CoA + NAD+ <=> Succinyl-CoA + CO2 + NADH + H+ (R08549, EC 1.2.1.105). Catalysed by dihydrolipoyl dehydrogenase: lpdA; 2-oxoglutarate dehydrogenase E2 component (dihydrolipoamide succinyltransferase): odhB (MY533_10445).
L-Glutamyl-tRNA(Glu) <=> (S)-4-Amino-5-oxopentanoate. L-Glutamyl-tRNA(Glu) + NADPH + H+ <=> (S)-4-Amino-5-oxopentanoate + tRNA(Glu) + NADP+ (R04109, EC 1.2.1.70). Catalysed by glutamyl-tRNA reductase: hemA (MY533_15715).
5-Aminolevulinate <=> Porphobilinogen. 2 5-Aminolevulinate <=> Porphobilinogen + 2 H2O (R00036, EC 4.2.1.24). Catalysed by porphobilinogen synthase: hemB (MY533_15695).
Porphobilinogen <=> Hydroxymethylbilane. 4 Porphobilinogen + H2O <=> Hydroxymethylbilane + 4 Ammonia (R00084, EC 2.5.1.61). Catalysed by hydroxymethylbilane synthase: hemC (MY533_15705).
Uroporphyrinogen III <=> Precorrin 2. 2 S-Adenosyl-L-methionine + Uroporphyrinogen III <=> 2 S-Adenosyl-L-homocysteine + Precorrin 2 (R03194, EC 2.1.1.107). Catalysed by uroporphyrin-III C-methyltransferase: cobA (MY533_13055), cobA (MY533_17770).
Isocitrate <=> Glyoxylate. Isocitrate <=> Succinate + Glyoxylate (R00479, EC 4.1.3.1). Catalysed by isocitrate/methylisocitrate lyase: aceA.
Glycerone phosphate <=> Methylglyoxal. Glycerone phosphate <=> Methylglyoxal + Orthophosphate (R01016, EC 4.2.3.3). Catalysed by methylglyoxal synthase: mgsA (MY533_06660).
D-Lysine <=> 6-Amino-2-oxohexanoate. D-Lysine + 2-Oxo acid <=> 6-Amino-2-oxohexanoate + D-Amino acid (R02851, EC 2.6.1.21). Catalysed by D-alanine transaminase: dat (MY533_17165).
L-Serine <=> O-Acetyl-L-serine. L-Serine + Acetyl-CoA <=> O-Acetyl-L-serine + CoA (R00586, EC 2.3.1.30). Catalysed by serine O-acetyltransferase: cysE (MY533_21460).
Hydrogen sulfide + O-Acetyl-L-serine <=> Acetate + L-Cysteine. O-Acetyl-L-serine + Hydrogen sulfide <=> L-Cysteine + Acetate (R00897, EC 2.5.1.47). Catalysed by cysteine synthase: cysK (MY533_00445).
2-Phospho-D-glycerate <=> 3-Phospho-D-glycerate (R01518, EC 5.4.2.12). Catalysed by 2,3-bisphosphoglycerate-independent phosphoglycerate mutase: gpmI (MY533_18450).
Formate <=> CO2. Formate + NAD+ <=> H+ + CO2 + NADH (R00519, EC 1.17.1.9). Catalysed by formate dehydrogenase major subunit: fdhF (MY533_15945).
L-Aspartate 4-semialdehyde <=> (2S,4S)-4-Hydroxy-2,3,4,5-tetrahydrodipicolinate. L-Aspartate 4-semialdehyde + Pyruvate <=> (2S,4S)-4-Hydroxy-2,3,4,5-tetrahydrodipicolinate + H2O (R10147, EC 4.3.3.7). Catalysed by 4-hydroxy-tetrahydrodipicolinate synthase: dapA (MY533_04920), hpaI (MY533_15025).
3-Oxopimeloyl-CoA <=> Glutaryl-CoA. 3-Oxopimeloyl-CoA + CoA <=> Glutaryl-CoA + Acetyl-CoA (R05586, EC 2.3.1.16). Catalysed by acetyl-CoA acyltransferase: MY533_18070.
(S)-Allantoin <=> Allantoate. (S)-Allantoin + H2O <=> Allantoate (R02425, EC 3.5.2.5). Catalysed by allantoinase: allB (MY533_11210).
Ammonia <=> L-Glutamine. ATP + L-Glutamate + Ammonia <=> ADP + Orthophosphate + L-Glutamine (R00253, EC 6.3.1.2). Catalysed by glutamine synthetase: glnA (MY533_05305), glnA (MY533_05725).
(S)-Ureidoglycolate <=> Oxalureate. (S)-Ureidoglycolate + NAD+ <=> Oxalureate + NADH + H+ (R02935, EC 1.1.1.350). Catalysed by ureidoglycolate dehydrogenase (NAD+): allD (MY533_11190).
(S)-Ureidoglycolate <=> Oxalureate. (S)-Ureidoglycolate + NADP+ <=> Oxalureate + NADPH + H+ (R02936, EC 1.1.1.154). Catalysed by ureidoglycolate dehydrogenase (NAD+): allD.
Allantoate <=> (S)-Ureidoglycine. Allantoate + H2O <=> (S)-Ureidoglycine + Ammonia + CO2 (R02423, EC 3.5.3.9). Catalysed by allantoate deiminase: allC (MY533_11200).
(S)-Ureidoglycine <=> (S)-Ureidoglycolate. (S)-Ureidoglycine + H2O <=> (S)-Ureidoglycolate + Ammonia (R05554, EC 3.5.3.26). Catalysed by (S)-ureidoglycine aminohydrolase: allE (MY533_11195).
D-Glucose 1-phosphate <=> UDP-glucose. UTP + D-Glucose 1-phosphate <=> Diphosphate + UDP-glucose (R00289, EC 2.7.7.9). Catalysed by UTP--glucose-1-phosphate uridylyltransferase: galU (MY533_05085).
beta-D-Glucose <=> D-Glucono-1,5-lactone. beta-D-Glucose + NAD+ <=> D-Glucono-1,5-lactone + NADH + H+ (R01520, EC 1.1.1.47). Catalysed by glucose 1-dehydrogenase: gdh (MY533_07410), gdh (MY533_10280).
beta-D-Glucose <=> D-Glucono-1,5-lactone. beta-D-Glucose + NADP+ <=> D-Glucono-1,5-lactone + NADPH + H+ (R01521, EC 1.1.1.47). Catalysed by glucose 1-dehydrogenase: gdh.
D-Glucose 1-phosphate <=> alpha-D-Glucose 6-phosphate (R00959, EC 5.4.2.2). Catalysed by phosphoglucomutase: MY533_05015.
Butanoyl-CoA <=> Crotonoyl-CoA. Butanoyl-CoA + FAD <=> FADH2 + Crotonoyl-CoA (R01175, EC 1.3.8.1). Catalysed by butyryl-CoA dehydrogenase: MY533_01845.
L-Homoserine <=> O-Phospho-L-homoserine. ATP + L-Homoserine <=> ADP + O-Phospho-L-homoserine (R01771, EC 2.7.1.39). Catalysed by homoserine kinase: thrB (MY533_20005).
O-Phospho-L-homoserine <=> L-Threonine. O-Phospho-L-homoserine + H2O <=> L-Threonine + Orthophosphate (R01466, EC 4.2.3.1). Catalysed by threonine synthase: thrC (MY533_20000).
L-Homoserine <=> O-Succinyl-L-homoserine. Succinyl-CoA + L-Homoserine <=> CoA + O-Succinyl-L-homoserine (R01777, EC 2.3.1.46). Catalysed by homoserine O-succinyltransferase/O-acetyltransferase: metA (MY533_11375).
meso-2,6-Diaminoheptanedioate <=> L-Lysine. meso-2,6-Diaminoheptanedioate <=> L-Lysine + CO2 (R00451, EC 4.1.1.20). Catalysed by diaminopimelate decarboxylase: lysA (MY533_05635).
D-Allose 6-phosphate <=> D-Allulose 6-phosphate (R09030, EC 5.3.1.6). Catalysed by ribose 5-phosphate isomerase B: rpiB.
7-Methyl-3-oxo-6-octenoyl-CoA <=> 5-Methylhex-4-enoyl-CoA + Acetyl-CoA. 7-Methyl-3-oxo-6-octenoyl-CoA + CoA <=> 5-Methylhex-4-enoyl-CoA + Acetyl-CoA (R08091, EC 2.3.1.16). Catalysed by acetyl-CoA acyltransferase: MY533_18070.
5-Methyl-3-oxo-4-hexenoyl-CoA <=> 3-Methylcrotonyl-CoA. 5-Methyl-3-oxo-4-hexenoyl-CoA + CoA <=> 3-Methylcrotonyl-CoA + Acetyl-CoA (R08095, EC 2.3.1.16). Catalysed by acetyl-CoA acyltransferase: MY533_18070.
O-Phospho-L-serine <=> 3-Phosphonooxypyruvate. O-Phospho-L-serine + 2-Oxoglutarate <=> 3-Phosphonooxypyruvate + L-Glutamate (R04173, EC 2.6.1.52). Catalysed by phosphoserine aminotransferase: serC (MY533_14445).
2,3,4,5-Tetrahydrodipicolinate <=> (2S,4S)-4-Hydroxy-2,3,4,5-tetrahydrodipicolinate. 2,3,4,5-Tetrahydrodipicolinate + NAD+ + H2O <=> (2S,4S)-4-Hydroxy-2,3,4,5-tetrahydrodipicolinate + NADH + H+ (R04198, EC 1.17.1.8). Catalysed by 4-hydroxy-tetrahydrodipicolinate reductase: dapB (MY533_06655).
2,3,4,5-Tetrahydrodipicolinate <=> (2S,4S)-4-Hydroxy-2,3,4,5-tetrahydrodipicolinate. 2,3,4,5-Tetrahydrodipicolinate + NADP+ + H2O <=> (2S,4S)-4-Hydroxy-2,3,4,5-tetrahydrodipicolinate + NADPH + H+ (R04199, EC 1.17.1.8). Catalysed by 4-hydroxy-tetrahydrodipicolinate reductase: dapB.
Chloroacetaldehyde <=> Chloroacetic acid. Chloroacetaldehyde + NAD+ + H2O <=> Chloroacetic acid + NADH + H+ (R05286, EC 1.2.1.3). Catalysed by aldehyde dehydrogenase (NAD+): MY533_14965.
trans-3-Chloroallyl aldehyde <=> trans-3-Chloroacrylic acid. trans-3-Chloroallyl aldehyde + H2O <=> trans-3-Chloroacrylic acid + 2 H+ (R05237, EC 1.2.1.3). Catalysed by aldehyde dehydrogenase (NAD+): MY533_14965.
cis-3-Chloroallyl aldehyde <=> cis-3-Chloroacrylic acid. cis-3-Chloroallyl aldehyde + H2O <=> cis-3-Chloroacrylic acid + 2 H+ (R05238, EC 1.2.1.3). Catalysed by aldehyde dehydrogenase (NAD+): MY533_14965.
Benzoylacetyl-CoA <=> Benzoyl-CoA. Benzoylacetyl-CoA + CoA <=> Benzoyl-CoA + Acetyl-CoA (R05506, EC 2.3.1.16). Catalysed by acetyl-CoA acyltransferase: MY533_18070.
3,24-Dioxocholest-4-en-26-oyl-CoA <=> 3-Oxochol-4-en-24-oyl-CoA. 3,24-Dioxocholest-4-en-26-oyl-CoA + CoA <=> 3-Oxochol-4-en-24-oyl-CoA + Propanoyl-CoA (R13467, EC 2.3.1.16). Catalysed by acetyl-CoA acyltransferase: MY533_18070.
3,22-Dioxochol-4-en-24-oyl-CoA <=> 3-Oxopregnene-20-carboxyl-CoA. 3,22-Dioxochol-4-en-24-oyl-CoA + CoA <=> 3-Oxopregnene-20-carboxyl-CoA + Acetyl-CoA (R13471, EC 2.3.1.16). Catalysed by acetyl-CoA acyltransferase: MY533_18070.
3-[(3aS,4S,5R,7aS)-5-Hydroxy-7a-methyl-1-oxooctahydro-1H-inden-4-yl]-3-oxopropanoyl-CoA <=> (3aS,4S,5R,7aS)-5-Hydroxy-7a-methyl-1-oxooctahydro-1H-indene-4-carboxyl-CoA + Acetyl-CoA. 3-[(3aS,4S,5R,7aS)-5-Hydroxy-7a-methyl-1-oxooctahydro-1H-inden-4-yl]-3-oxopropanoyl-CoA + CoA <=> (3aS,4S,5R,7aS)-5-Hydroxy-7a-methyl-1-oxooctahydro-1H-indene-4-carboxyl-CoA + Acetyl-CoA (R13479, EC 2.3.1.16). Catalysed by acetyl-CoA acyltransferase: MY533_18070.
9-Carboxy-6-methyl-3,7-dioxononanoyl-CoA <=> 7-Carboxy-4-methyl-5-oxoheptanoyl-CoA. 9-Carboxy-6-methyl-3,7-dioxononanoyl-CoA + CoA <=> 7-Carboxy-4-methyl-5-oxoheptanoyl-CoA + Acetyl-CoA (R13483, EC 2.3.1.16). Catalysed by acetyl-CoA acyltransferase: MY533_18070.

## Modules complete in this genome
Pentose phosphate pathway, non-oxidative phase, fructose-6P => ribose-5P (M00007)
Assimilatory sulfate reduction, sulfate => H2S (M00176)
Methylcitrate cycle (M00982)
